One subsystem of modelPP_Amylase (edkerk/pcSecYeastSpecies), a genome-scale metabolic model of Komagataella phaffii GS115: 6212 reactions and 186 genes (part 21 of 29).
The model file names no subsystems; reactions are grouped by the subsystem or pathway that their identifiers have in BiGG, VMH, KEGG or MetaCyc, so a group may be only a fragment of its pathway.

4384. GTHRDt2_no_1_fwd_complex_formation
   PAS_chr4_0005_folding [cell envelope] -> GTHRDt2_no_1_fwd_complex [cytoplasm]

4385. PAS_chr4_0008_Post_translation_PSTA_sec_BIP_NEFS_complex
   13 H2O [cytoplasm] + 13 ATP [cytoplasm] + PAS_chr4_0008_translocate_3 [cytoplasm] -> 13 H+ [cytoplasm] + 13 Phosphate [cytoplasm] + 13 ADP [cytoplasm] + PAS_chr4_0008 [endoplasmic reticulum]

4386. PAS_chr4_0008_Signal peptidase
   H2O [cytoplasm] + PAS_chr4_0008_translocate_3 [cytoplasm] -> PAS_chr4_0008 [endoplasmic reticulum] + PAS_chr4_0008_sp [endoplasmic reticulum]

4387. PAS_chr4_0008_export sp to cytosol
   PAS_chr4_0008_sp [endoplasmic reticulum] -> PAS_chr4_0008_sp [cytoplasm]

4388. PAS_chr4_0008_M9_Survaliancecplx formation of misfoled protein_Yos9p_Hrd1p_Hrd3p
   8 Ubiquitin_for_Transfer [cytoplasm] + PAS_chr4_0008_M9_misf_G5 [endoplasmic reticulum] -> 8 Ubiquitin [cytoplasm] + PAS_chr4_0008_M9_misf_G6 [cytoplasm]

4389. PAS chr4 0008 M9 ERAD sec Dsk2p Rad23p Png1p Uba1p complex
   PAS_chr4_0008_M9_misf_G6 [cytoplasm] -> 2 N-Acetyl-D-glucosamine 1-phosphate [cytoplasm] + 7 D-Mannose [endoplasmic reticulum] + PAS_chr4_0008_misfolding [cytoplasm]

4390. PAS_chr4_0008_M8_COPII_common_ERGLA_Sec12p_Sar1p_Sec23p_Sec24p_Erv29p COPII formation
   PAS_chr4_0008_M8_COP_coated [endoplasmic reticulum] -> PAS_chr4_0008_M8_COP_coated [cytoplasm]

4391. PAS_chr4_0008_M8_COPII_common_ERGLA_Ypt1p_Uso1p_bug1p_Bet3p_Bet5p_Trs20p_Trs23p_Trs31p_Trs33p COPII fusion
   H2O [cytoplasm] + GTP [cytoplasm] + PAS_chr4_0008_M8_COP_coated [cytoplasm] -> H+ [cytoplasm] + Phosphate [cytoplasm] + GDP [cytoplasm] + PAS_chr4_0008_M8 [Golgi]

4392. PAS chr4 0008 M8 GNG G4 mature LDSV Arf1p Sec3p Sec5p Sec6p Sec8p Sec10p Sec15p Exo70p Exo84p Sec4p Chc1p Clc1p
   H2O [cytoplasm] + GTP [cytoplasm] + PAS_chr4_0008_M8_GNG_G4_mature [Golgi] -> H+ [cytoplasm] + Phosphate [cytoplasm] + GDP [cytoplasm] + PAS_chr4_0008_folding [cell envelope]

4393. FE2t_no_1_fwd_complex_formation
   PAS_chr4_0008_folding [cell envelope] -> FE2t_no_1_fwd_complex [cytoplasm]

4394. Importing PAS_chr4_0011 into vm
   PAS_chr4_0011_peptide [cytoplasm] -> PAS_chr4_0011_peptide [vacuolar membrane]

4395. export PAS_chr4_0011 subunit from vm
   PAS_chr4_0011_subunit [vacuolar membrane] -> PAS_chr4_0011_subunit [cytoplasm]

4396. Importing PAS_chr4_0018 into m
   PAS_chr4_0018_peptide [cytoplasm] -> PAS_chr4_0018_peptide [mitochondrion]

4397. export PAS_chr4_0018 subunit from m
   PAS_chr4_0018_subunit [mitochondrion] -> PAS_chr4_0018_subunit [cytoplasm]

4398. PAS_chr4_0021_Post_translation_PSTA_sec_BIP_NEFS_complex
   14 H2O [cytoplasm] + 14 ATP [cytoplasm] + PAS_chr4_0021_translocate_3 [cytoplasm] -> 14 H+ [cytoplasm] + 14 Phosphate [cytoplasm] + 14 ADP [cytoplasm] + PAS_chr4_0021 [endoplasmic reticulum]

4399. PAS_chr4_0021_Signal peptidase
   H2O [cytoplasm] + PAS_chr4_0021_translocate_3 [cytoplasm] -> PAS_chr4_0021 [endoplasmic reticulum] + PAS_chr4_0021_sp [endoplasmic reticulum]

4400. PAS_chr4_0021_export sp to cytosol
   PAS_chr4_0021_sp [endoplasmic reticulum] -> PAS_chr4_0021_sp [cytoplasm]

4401. PAS_chr4_0021_M9_Survaliancecplx formation of misfoled protein_Yos9p_Hrd1p_Hrd3p
   8 Ubiquitin_for_Transfer [cytoplasm] + PAS_chr4_0021_M9_misf_G5 [endoplasmic reticulum] -> 8 Ubiquitin [cytoplasm] + PAS_chr4_0021_M9_misf_G6 [cytoplasm]

4402. PAS chr4 0021 M9 ERAD sec Dsk2p Rad23p Png1p Uba1p complex
   PAS_chr4_0021_M9_misf_G6 [cytoplasm] -> 2 N-Acetyl-D-glucosamine 1-phosphate [cytoplasm] + 7 D-Mannose [endoplasmic reticulum] + PAS_chr4_0021_misfolding [cytoplasm]

4403. PAS_chr4_0021_M8_COPII_common_ERGLA_Sec12p_Sar1p_Sec23p_Sec24p_Erv29p COPII formation
   PAS_chr4_0021_M8_COP_coated [endoplasmic reticulum] -> PAS_chr4_0021_M8_COP_coated [cytoplasm]

4404. PAS_chr4_0021_M8_COPII_common_ERGLA_Ypt1p_Uso1p_bug1p_Bet3p_Bet5p_Trs20p_Trs23p_Trs31p_Trs33p COPII fusion
   H2O [cytoplasm] + GTP [cytoplasm] + PAS_chr4_0021_M8_COP_coated [cytoplasm] -> H+ [cytoplasm] + Phosphate [cytoplasm] + GDP [cytoplasm] + PAS_chr4_0021_M8 [Golgi]

4405. PAS chr4 0021 M8 GNG G4 mature transportFromGolgiToOthercompartment
   PAS_chr4_0021_M8_GNG_G4_mature [Golgi] -> PAS_chr4_0021_folding [Golgi membrane]

4406. NDP3g_no_1_fwd_complex_formation
   PAS_chr4_0021_folding [Golgi membrane] -> NDP3g_no_1_fwd_complex [cytoplasm]

4407. PAS_chr4_0052_Post_translation_PSTA_sec_BIP_NEFS_complex
   11 H2O [cytoplasm] + 11 ATP [cytoplasm] + PAS_chr4_0052_translocate_3 [cytoplasm] -> 11 H+ [cytoplasm] + 11 Phosphate [cytoplasm] + 11 ADP [cytoplasm] + PAS_chr4_0052 [endoplasmic reticulum]

4408. PAS_chr4_0052_Signal peptidase
   H2O [cytoplasm] + PAS_chr4_0052_translocate_3 [cytoplasm] -> PAS_chr4_0052 [endoplasmic reticulum] + PAS_chr4_0052_sp [endoplasmic reticulum]

4409. PAS_chr4_0052_export sp to cytosol
   PAS_chr4_0052_sp [endoplasmic reticulum] -> PAS_chr4_0052_sp [cytoplasm]

4410. PAS chr4 0052 M9 ERADM sec Sbh1p Sss1p Ssh1p Cdc48p Ubx2p Ufd1p Npl4p complex
   8 Ubiquitin_for_Transfer [cytoplasm] + PAS_chr4_0052_M9_misf_G5 [endoplasmic reticulum] -> 8 Ubiquitin [cytoplasm] + PAS_chr4_0052_M9_misf_G6 [cytoplasm]

4411. PAS chr4 0052 M9 ERAD sec Dsk2p Rad23p Png1p Uba1p complex
   PAS_chr4_0052_M9_misf_G6 [cytoplasm] -> 6 N-Acetyl-D-glucosamine 1-phosphate [cytoplasm] + 21 D-Mannose [endoplasmic reticulum] + PAS_chr4_0052_misfolding [cytoplasm]

4412. PAS_chr4_0052_M8_COPII_common_ERGLA_Sec12p_Sar1p_Sec23p_Sec24p_Erv29p COPII formation
   PAS_chr4_0052_M8_COP_coated [endoplasmic reticulum] -> PAS_chr4_0052_M8_COP_coated [cytoplasm]

4413. PAS_chr4_0052_M8_COPII_common_ERGLA_Ypt1p_Uso1p_bug1p_Bet3p_Bet5p_Trs20p_Trs23p_Trs31p_Trs33p COPII fusion
   H2O [cytoplasm] + GTP [cytoplasm] + PAS_chr4_0052_M8_COP_coated [cytoplasm] -> H+ [cytoplasm] + Phosphate [cytoplasm] + GDP [cytoplasm] + PAS_chr4_0052_M8 [Golgi]

4414. PAS chr4 0052 M8 GNG G4 mature GLER COPI formation Arf1p Gea2p Rer1p Erd2p Cop1p Sec26p Sec27p Sec21p Ret2p Sec28p Ret3p
   2 H2O [cytoplasm] + 2 GTP [cytoplasm] + PAS_chr4_0052_M8_GNG_G4_mature [Golgi] -> 2 H+ [cytoplasm] + 2 Phosphate [cytoplasm] + 2 GDP [cytoplasm] + PAS_chr4_0052_M8_GNG_G4_mature_COPI_G1 [cytoplasm]

4415. PAS chr4 0052 M8 GNG G4 mature GLER COPI uncoating and fission Rer1p Ret2p Cop1p Sec27p Sec21p Bet1p
   PAS_chr4_0052_M8_GNG_G4_mature_COPI_G1 [cytoplasm] -> PAS_chr4_0052_mature [endoplasmic reticulum]

4416. PAS_chr4_0052_M8_GNG_G4_mature_GLER3_final demand
   PAS_chr4_0052_mature [endoplasmic reticulum] -> PAS_chr4_0052_folding [endoplasmic reticulum membrane]

4417. DESAT18_10_no_1_fwd_complex_formation
   PAS_chr4_0052_folding [endoplasmic reticulum membrane] -> DESAT18_10_no_1_fwd_complex [cytoplasm]

4418. PAS_chr4_0055_Post_translation_PSTA_sec_BIP_NEFS_complex
   14 H2O [cytoplasm] + 14 ATP [cytoplasm] + PAS_chr4_0055_translocate_3 [cytoplasm] -> 14 H+ [cytoplasm] + 14 Phosphate [cytoplasm] + 14 ADP [cytoplasm] + PAS_chr4_0055 [endoplasmic reticulum]

4419. PAS_chr4_0055_Signal peptidase
   H2O [cytoplasm] + PAS_chr4_0055_translocate_3 [cytoplasm] -> PAS_chr4_0055 [endoplasmic reticulum] + PAS_chr4_0055_sp [endoplasmic reticulum]

4420. PAS_chr4_0055_export sp to cytosol
   PAS_chr4_0055_sp [endoplasmic reticulum] -> PAS_chr4_0055_sp [cytoplasm]

4421. PAS_chr4_0055_Survaliancecplx formation of misfoled protein_Yos9p_Hrd1p_Hrd3p
   8 Ubiquitin_for_Transfer [cytoplasm] + PAS_chr4_0055_misf_G5 [endoplasmic reticulum] -> 8 Ubiquitin [cytoplasm] + PAS_chr4_0055_misf_G6 [cytoplasm]

4422. PAS_chr4_0055_COPII_common_ERGLA_Sec12p_Sar1p_Sec23p_Sec24p_Erv29p COPII formation
   PAS_chr4_0055_COP_coated [endoplasmic reticulum] -> PAS_chr4_0055_COP_coated [cytoplasm]

4423. PAS_chr4_0055_COPII_common_ERGLA_Ypt1p_Uso1p_bug1p_Bet3p_Bet5p_Trs20p_Trs23p_Trs31p_Trs33p COPII fusion
   H2O [cytoplasm] + GTP [cytoplasm] + PAS_chr4_0055_COP_coated [cytoplasm] -> H+ [cytoplasm] + Phosphate [cytoplasm] + GDP [cytoplasm] + PAS_chr4_0055 [Golgi]

4424. PAS chr4 0055 mature transportFromGolgiToOthercompartment
   PAS_chr4_0055_mature [Golgi] -> PAS_chr4_0055_folding [mitochondrion]

4425. PPPGOm_no_1_fwd_complex_formation
   PAS_chr4_0055_folding [mitochondrion] -> PPPGOm_no_1_fwd_complex [cytoplasm]

4426. PAS_chr4_0063_Post_translation_PSTA_sec_BIP_NEFS_complex
   12 H2O [cytoplasm] + 12 ATP [cytoplasm] + PAS_chr4_0063_translocate_3 [cytoplasm] -> 12 H+ [cytoplasm] + 12 Phosphate [cytoplasm] + 12 ADP [cytoplasm] + PAS_chr4_0063 [endoplasmic reticulum]

4427. PAS_chr4_0063_Signal peptidase
   H2O [cytoplasm] + PAS_chr4_0063_translocate_3 [cytoplasm] -> PAS_chr4_0063 [endoplasmic reticulum] + PAS_chr4_0063_sp [endoplasmic reticulum]

4428. PAS_chr4_0063_export sp to cytosol
   PAS_chr4_0063_sp [endoplasmic reticulum] -> PAS_chr4_0063_sp [cytoplasm]

4429. PAS chr4 0063 M9 ERADM sec Sbh1p Sss1p Ssh1p Cdc48p Ubx2p Ufd1p Npl4p complex
   8 Ubiquitin_for_Transfer [cytoplasm] + PAS_chr4_0063_M9_misf_G5 [endoplasmic reticulum] -> 8 Ubiquitin [cytoplasm] + PAS_chr4_0063_M9_misf_G6 [cytoplasm]

4430. PAS chr4 0063 M9 ERAD sec Dsk2p Rad23p Png1p Uba1p complex
   PAS_chr4_0063_M9_misf_G6 [cytoplasm] -> 2 N-Acetyl-D-glucosamine 1-phosphate [cytoplasm] + 7 D-Mannose [endoplasmic reticulum] + PAS_chr4_0063_misfolding [cytoplasm]

4431. PAS_chr4_0063_M8_COPII_common_ERGLA_Sec12p_Sar1p_Sec23p_Sec24p_Erv29p COPII formation
   PAS_chr4_0063_M8_COP_coated [endoplasmic reticulum] -> PAS_chr4_0063_M8_COP_coated [cytoplasm]

4432. PAS_chr4_0063_M8_COPII_common_ERGLA_Ypt1p_Uso1p_bug1p_Bet3p_Bet5p_Trs20p_Trs23p_Trs31p_Trs33p COPII fusion
   H2O [cytoplasm] + GTP [cytoplasm] + PAS_chr4_0063_M8_COP_coated [cytoplasm] -> H+ [cytoplasm] + Phosphate [cytoplasm] + GDP [cytoplasm] + PAS_chr4_0063_M8 [Golgi]

4433. PAS chr4 0063 M8 GNG G4 mature GLER COPI formation Arf1p Gea2p Rer1p Erd2p Cop1p Sec26p Sec27p Sec21p Ret2p Sec28p Ret3p
   2 H2O [cytoplasm] + 2 GTP [cytoplasm] + PAS_chr4_0063_M8_GNG_G4_mature [Golgi] -> 2 H+ [cytoplasm] + 2 Phosphate [cytoplasm] + 2 GDP [cytoplasm] + PAS_chr4_0063_M8_GNG_G4_mature_COPI_G1 [cytoplasm]

4434. PAS chr4 0063 M8 GNG G4 mature GLER COPI uncoating and fission Rer1p Ret2p Cop1p Sec27p Sec21p Bet1p
   PAS_chr4_0063_M8_GNG_G4_mature_COPI_G1 [cytoplasm] -> PAS_chr4_0063_mature [endoplasmic reticulum]

4435. PAS_chr4_0063_M8_GNG_G4_mature_GLER3_final demand
   PAS_chr4_0063_mature [endoplasmic reticulum] -> PAS_chr4_0063_folding [endoplasmic reticulum membrane]

4436. C14STR_no_2_fwd_complex_formation
   PAS_chr4_0063_folding [endoplasmic reticulum membrane] -> C14STR_no_2_fwd_complex [cytoplasm]

4437. C24STRer_no_1_fwd_complex_formation
   PAS_chr4_0063_folding [endoplasmic reticulum membrane] -> C24STRer_no_1_fwd_complex [cytoplasm]

4438. Importing PAS_chr4_0101 into m
   PAS_chr4_0101_peptide [cytoplasm] -> PAS_chr4_0101_peptide [mitochondrion]

4439. export PAS_chr4_0101 subunit from m
   PAS_chr4_0101_subunit [mitochondrion] -> PAS_chr4_0101_subunit [cytoplasm]

4440. PAS_chr4_0111_Post_translation_PSTA_sec_BIP_NEFS_complex
   14 H2O [cytoplasm] + 14 ATP [cytoplasm] + PAS_chr4_0111_translocate_3 [cytoplasm] -> 14 H+ [cytoplasm] + 14 Phosphate [cytoplasm] + 14 ADP [cytoplasm] + PAS_chr4_0111 [endoplasmic reticulum]

4441. PAS_chr4_0111_Signal peptidase
   H2O [cytoplasm] + PAS_chr4_0111_translocate_3 [cytoplasm] -> PAS_chr4_0111 [endoplasmic reticulum] + PAS_chr4_0111_sp [endoplasmic reticulum]

4442. PAS_chr4_0111_export sp to cytosol
   PAS_chr4_0111_sp [endoplasmic reticulum] -> PAS_chr4_0111_sp [cytoplasm]

4443. PAS chr4 0111 M9 ERADM sec Sbh1p Sss1p Ssh1p Cdc48p Ubx2p Ufd1p Npl4p complex
   8 Ubiquitin_for_Transfer [cytoplasm] + PAS_chr4_0111_M9_misf_G5 [endoplasmic reticulum] -> 8 Ubiquitin [cytoplasm] + PAS_chr4_0111_M9_misf_G6 [cytoplasm]

4444. PAS chr4 0111 M9 ERAD sec Dsk2p Rad23p Png1p Uba1p complex
   PAS_chr4_0111_M9_misf_G6 [cytoplasm] -> 4 N-Acetyl-D-glucosamine 1-phosphate [cytoplasm] + 14 D-Mannose [endoplasmic reticulum] + PAS_chr4_0111_misfolding [cytoplasm]

4445. PAS_chr4_0111_M8_COPII_common_ERGLA_Sec12p_Sar1p_Sec23p_Sec24p_Erv29p COPII formation
   PAS_chr4_0111_M8_COP_coated [endoplasmic reticulum] -> PAS_chr4_0111_M8_COP_coated [cytoplasm]

4446. PAS_chr4_0111_M8_COPII_common_ERGLA_Ypt1p_Uso1p_bug1p_Bet3p_Bet5p_Trs20p_Trs23p_Trs31p_Trs33p COPII fusion
   H2O [cytoplasm] + GTP [cytoplasm] + PAS_chr4_0111_M8_COP_coated [cytoplasm] -> H+ [cytoplasm] + Phosphate [cytoplasm] + GDP [cytoplasm] + PAS_chr4_0111_M8 [Golgi]

4447. PAS chr4 0111 M8 GNG G4 mature GLER COPI formation Arf1p Gea2p Rer1p Erd2p Cop1p Sec26p Sec27p Sec21p Ret2p Sec28p Ret3p
   2 H2O [cytoplasm] + 2 GTP [cytoplasm] + PAS_chr4_0111_M8_GNG_G4_mature [Golgi] -> 2 H+ [cytoplasm] + 2 Phosphate [cytoplasm] + 2 GDP [cytoplasm] + PAS_chr4_0111_M8_GNG_G4_mature_COPI_G1 [cytoplasm]

4448. PAS chr4 0111 M8 GNG G4 mature GLER COPI uncoating and fission Rer1p Ret2p Cop1p Sec27p Sec21p Bet1p
   PAS_chr4_0111_M8_GNG_G4_mature_COPI_G1 [cytoplasm] -> PAS_chr4_0111_mature [endoplasmic reticulum]

4449. PAS_chr4_0111_M8_GNG_G4_mature_GLER3_final demand
   PAS_chr4_0111_mature [endoplasmic reticulum] -> PAS_chr4_0111_folding [endoplasmic reticulum membrane]

4450. METt2r_no_7_fwd_complex_formation
   PAS_chr4_0111_folding [endoplasmic reticulum membrane] -> METt2r_no_7_fwd_complex [cytoplasm]

4451. METt2r_no_7_rvs_complex_formation
   PAS_chr4_0111_folding [endoplasmic reticulum membrane] -> METt2r_no_7_rvs_complex [cytoplasm]

4452. Importing PAS_chr4_0120 into m
   PAS_chr4_0120_peptide [cytoplasm] -> PAS_chr4_0120_peptide [mitochondrion]

4453. export PAS_chr4_0120 subunit from m
   PAS_chr4_0120_subunit [mitochondrion] -> PAS_chr4_0120_subunit [cytoplasm]

4454. Importing PAS_chr4_0122 into m
   PAS_chr4_0122_peptide [cytoplasm] -> PAS_chr4_0122_peptide [mitochondrion]

4455. export PAS_chr4_0122 subunit from m
   PAS_chr4_0122_subunit [mitochondrion] -> PAS_chr4_0122_subunit [cytoplasm]

4456. Importing PAS_chr4_0138 into m
   PAS_chr4_0138_peptide [cytoplasm] -> PAS_chr4_0138_peptide [mitochondrion]

4457. export PAS_chr4_0138 subunit from m
   PAS_chr4_0138_subunit [mitochondrion] -> PAS_chr4_0138_subunit [cytoplasm]

4458. Importing PAS_chr4_0142 into m
   PAS_chr4_0142_peptide [cytoplasm] -> PAS_chr4_0142_peptide [mitochondrion]

4459. export PAS_chr4_0142 subunit from m
   PAS_chr4_0142_subunit [mitochondrion] -> PAS_chr4_0142_subunit [cytoplasm]

4460. PAS_chr4_0149 Signal peptidase
   H2O [cytoplasm] + PAS_chr4_0149_translocate_3 [cytoplasm] -> PAS_chr4_0149 [endoplasmic reticulum] + PAS_chr4_0149_sp [endoplasmic reticulum]

4461. PAS_chr4_0149_export sp to cytosol
   PAS_chr4_0149_sp [endoplasmic reticulum] -> PAS_chr4_0149_sp [cytoplasm]

4462. PAS chr4 0149 M9 ERADM sec Sbh1p Sss1p Ssh1p Cdc48p Ubx2p Ufd1p Npl4p complex
   8 Ubiquitin_for_Transfer [cytoplasm] + PAS_chr4_0149_M9_misf_G5 [endoplasmic reticulum] -> 8 Ubiquitin [cytoplasm] + PAS_chr4_0149_M9_misf_G6 [cytoplasm]

4463. PAS chr4 0149 M9 ERAD sec Dsk2p Rad23p Png1p Uba1p complex
   PAS_chr4_0149_M9_misf_G6 [cytoplasm] -> 4 N-Acetyl-D-glucosamine 1-phosphate [cytoplasm] + 14 D-Mannose [endoplasmic reticulum] + PAS_chr4_0149_misfolding [cytoplasm]

4464. PAS_chr4_0149_M8_COPII_common_ERGLA_Sec12p_Sar1p_Sec23p_Sec24p_Erv29p COPII formation
   PAS_chr4_0149_M8_COP_coated [endoplasmic reticulum] -> PAS_chr4_0149_M8_COP_coated [cytoplasm]

4465. PAS_chr4_0149_M8_COPII_common_ERGLA_Ypt1p_Uso1p_bug1p_Bet3p_Bet5p_Trs20p_Trs23p_Trs31p_Trs33p COPII fusion
   H2O [cytoplasm] + GTP [cytoplasm] + PAS_chr4_0149_M8_COP_coated [cytoplasm] -> H+ [cytoplasm] + Phosphate [cytoplasm] + GDP [cytoplasm] + PAS_chr4_0149_M8 [Golgi]

4466. PAS chr4 0149 M8 GNG G4 mature GLER COPI formation Arf1p Gea2p Rer1p Erd2p Cop1p Sec26p Sec27p Sec21p Ret2p Sec28p Ret3p
   2 H2O [cytoplasm] + 2 GTP [cytoplasm] + PAS_chr4_0149_M8_GNG_G4_mature [Golgi] -> 2 H+ [cytoplasm] + 2 Phosphate [cytoplasm] + 2 GDP [cytoplasm] + PAS_chr4_0149_M8_GNG_G4_mature_COPI_G1 [cytoplasm]

4467. PAS chr4 0149 M8 GNG G4 mature GLER COPI uncoating and fission Rer1p Ret2p Cop1p Sec27p Sec21p Bet1p
   PAS_chr4_0149_M8_GNG_G4_mature_COPI_G1 [cytoplasm] -> PAS_chr4_0149_mature [endoplasmic reticulum]

4468. PAS_chr4_0149_M8_GNG_G4_mature_GLER3_final demand
   PAS_chr4_0149_mature [endoplasmic reticulum] -> PAS_chr4_0149_folding [endoplasmic reticulum membrane]

4469. C22STDSx_no_4_fwd_complex_formation
   PAS_chr4_0149_folding [endoplasmic reticulum membrane] -> C22STDSx_no_4_fwd_complex [cytoplasm]

4470. LNS14DMx_no_4_fwd_complex_formation
   PAS_chr4_0149_folding [endoplasmic reticulum membrane] -> LNS14DMx_no_4_fwd_complex [cytoplasm]

4471. FCYTB5R_no_1_fwd_complex_formation
   PAS_chr4_0149_folding [endoplasmic reticulum membrane] -> FCYTB5R_no_1_fwd_complex [cytoplasm]

4472. SQLErx_no_4_fwd_complex_formation
   PAS_chr4_0149_folding [endoplasmic reticulum membrane] -> SQLErx_no_4_fwd_complex [cytoplasm]

4473. Importing PAS_chr4_0152 into p
   PAS_chr4_0152_peptide [cytoplasm] -> PAS_chr4_0152_peptide [peroxisome]

4474. export PAS_chr4_0152 subunit from p
   PAS_chr4_0152_subunit [peroxisome] -> PAS_chr4_0152_subunit [cytoplasm]

4475. PAS_chr4_0153 Signal peptidase
   H2O [cytoplasm] + PAS_chr4_0153_translocate_3 [cytoplasm] -> PAS_chr4_0153 [endoplasmic reticulum] + PAS_chr4_0153_sp [endoplasmic reticulum]

4476. PAS_chr4_0153_export sp to cytosol
   PAS_chr4_0153_sp [endoplasmic reticulum] -> PAS_chr4_0153_sp [cytoplasm]

4477. PAS_chr4_0153_GPI_G6_M9_Survaliancecplx formation of misfoled protein_Yos9p_Hrd1p_Hrd3p
   8 Ubiquitin_for_Transfer [cytoplasm] + PAS_chr4_0153_GPI_G6_M9_misf_G5 [endoplasmic reticulum] -> 8 Ubiquitin [cytoplasm] + PAS_chr4_0153_GPI_G6_M9_misf_G6 [cytoplasm]

4478. PAS chr4 0153 GPI G6 M9 ERAD sec Dsk2p Rad23p Png1p Uba1p complex
   PAS_chr4_0153_GPI_G6_M9_misf_G6 [cytoplasm] -> 10 N-Acetyl-D-glucosamine 1-phosphate [cytoplasm] + 35 D-Mannose [endoplasmic reticulum] + PAS_chr4_0153_misfolding [cytoplasm]

4479. PAS_chr4_0153_GPI_G6_M8_COPII_GPI_ERGLB_Sec13p_Sec31p_Sec16p_Sed4p_Sec5p_Sec17p COPII formation
   PAS_chr4_0153_GPI_G6_M8_GPI_G1_COP [endoplasmic reticulum] -> PAS_chr4_0153_GPI_G6_M8_GPI_G2_COP [cytoplasm]

4480. PAS_chr4_0153_GPI_G6_M8_COPII_GPI_ERGLB_Ypt1p_Uso1p_Bet3p_Bet5p_Trs20p_Trs23p_Trs31p_Trs33p_complex COPII fusion
   H2O [cytoplasm] + GTP [cytoplasm] + PAS_chr4_0153_GPI_G6_M8_GPI_G2_COP [cytoplasm] -> H+ [cytoplasm] + Phosphate [cytoplasm] + GDP [cytoplasm] + PAS_chr4_0153_GPI_G6_M8 [Golgi]

4481. PAS chr4 0153 GPI G6 M8 GNG G4 mature HDSVI Arf1p Pep12p Swa2p Chc1p Clc1p Apl4p Apl2p Apm1p Aps1p
   H2O [cytoplasm] + GTP [cytoplasm] + PAS_chr4_0153_GPI_G6_M8_GNG_G4_mature [Golgi] -> H+ [cytoplasm] + Phosphate [cytoplasm] + GDP [cytoplasm] + PAS_chr4_0153_GPI_G6_M8_GNG_G4_mature [cell envelope]

4482. PAS chr4 0153 GPI G6 M8 GNG G4 mature HDSVII Vps1p Chc1p Clc1p
   H2O [cytoplasm] + GTP [cytoplasm] + PAS_chr4_0153_GPI_G6_M8_GNG_G4_mature [cell envelope] -> H+ [cytoplasm] + Phosphate [cytoplasm] + GDP [cytoplasm] + PAS_chr4_0153_folding [extracellular]

4483. pla2_2e_no_1_fwd_complex_formation
   PAS_chr4_0153_folding [extracellular] -> pla2_2e_no_1_fwd_complex [cytoplasm]

4484. plbpc_ppe2_no_1_fwd_complex_formation
   PAS_chr4_0153_folding [extracellular] -> plbpc_ppe2_no_1_fwd_complex [cytoplasm]

4485. PLBP1I_PPe_no_1_fwd_complex_formation
   PAS_chr4_0153_folding [extracellular] -> PLBP1I_PPe_no_1_fwd_complex [cytoplasm]

4486. LPASE_no_2_fwd_complex_formation
   PAS_chr4_0153_folding [extracellular] -> LPASE_no_2_fwd_complex [cytoplasm]

4487. lplipa2_no_1_fwd_complex_formation
   PAS_chr4_0153_folding [extracellular] -> lplipa2_no_1_fwd_complex [cytoplasm]

4488. pla2_2_no_1_fwd_complex_formation
   PAS_chr4_0153_folding [extracellular] -> pla2_2_no_1_fwd_complex [cytoplasm]

4489. plipa2_no_1_fwd_complex_formation
   PAS_chr4_0153_folding [extracellular] -> plipa2_no_1_fwd_complex [cytoplasm]

4490. Importing PAS_chr4_0178 into n
   PAS_chr4_0178_peptide [cytoplasm] -> PAS_chr4_0178_peptide [nucleus]

4491. export PAS_chr4_0178 subunit from n
   PAS_chr4_0178_subunit [nucleus] -> PAS_chr4_0178_subunit [cytoplasm]

4492. PAS_chr4_0198_Post_translation_PSTA_sec_BIP_NEFS_complex
   5 H2O [cytoplasm] + 5 ATP [cytoplasm] + PAS_chr4_0198_translocate_3 [cytoplasm] -> 5 H+ [cytoplasm] + 5 Phosphate [cytoplasm] + 5 ADP [cytoplasm] + PAS_chr4_0198 [endoplasmic reticulum]

4493. PAS_chr4_0198_Signal peptidase
   H2O [cytoplasm] + PAS_chr4_0198_translocate_3 [cytoplasm] -> PAS_chr4_0198 [endoplasmic reticulum] + PAS_chr4_0198_sp [endoplasmic reticulum]

4494. PAS_chr4_0198_export sp to cytosol
   PAS_chr4_0198_sp [endoplasmic reticulum] -> PAS_chr4_0198_sp [cytoplasm]

4495. PAS_chr4_0198_M9_Survaliancecplx formation of misfoled protein_Yos9p_Hrd1p_Hrd3p
   8 Ubiquitin_for_Transfer [cytoplasm] + PAS_chr4_0198_M9_misf_G5 [endoplasmic reticulum] -> 8 Ubiquitin [cytoplasm] + PAS_chr4_0198_M9_misf_G6 [cytoplasm]

4496. PAS chr4 0198 M9 ERAD sec Dsk2p Rad23p Png1p Uba1p complex
   PAS_chr4_0198_M9_misf_G6 [cytoplasm] -> 2 N-Acetyl-D-glucosamine 1-phosphate [cytoplasm] + 7 D-Mannose [endoplasmic reticulum] + PAS_chr4_0198_misfolding [cytoplasm]

4497. PAS_chr4_0198_M8_COPII_common_ERGLA_Sec12p_Sar1p_Sec23p_Sec24p_Erv29p COPII formation
   PAS_chr4_0198_M8_COP_coated [endoplasmic reticulum] -> PAS_chr4_0198_M8_COP_coated [cytoplasm]

4498. PAS_chr4_0198_M8_COPII_common_ERGLA_Ypt1p_Uso1p_Bet3p_Bet5p_Trs20p_Trs23p_Trs31p_Trs33p COPII fusion
   H2O [cytoplasm] + GTP [cytoplasm] + PAS_chr4_0198_M8_COP_coated [cytoplasm] -> H+ [cytoplasm] + Phosphate [cytoplasm] + GDP [cytoplasm] + PAS_chr4_0198_M8 [Golgi]

4499. PAS chr4 0198 M8 GNG G4 mature GLER COPI formation Arf1p Gea2p Rer1p Erd2p Cop1p Sec26p Sec27p Sec21p Ret2p Sec28p Ret3p
   2 H2O [cytoplasm] + 2 GTP [cytoplasm] + PAS_chr4_0198_M8_GNG_G4_mature [Golgi] -> 2 H+ [cytoplasm] + 2 Phosphate [cytoplasm] + 2 GDP [cytoplasm] + PAS_chr4_0198_M8_GNG_G4_mature_COPI_G1 [cytoplasm]

4500. PAS chr4 0198 M8 GNG G4 mature GLER COPI uncoating and fission Rer1p Ret2p Cop1p Sec27p Sec21p Bet1p
   PAS_chr4_0198_M8_GNG_G4_mature_COPI_G1 [cytoplasm] -> PAS_chr4_0198_mature [endoplasmic reticulum]

4501. PAS_chr4_0198_M8_GNG_G4_mature_GLER3_final demand
   PAS_chr4_0198_mature [endoplasmic reticulum] -> PAS_chr4_0198_folding [endoplasmic reticulum membrane]

4502. C8STI_no_1_fwd_complex_formation
   PAS_chr4_0198_folding [endoplasmic reticulum membrane] -> C8STI_no_1_fwd_complex [cytoplasm]

4503. Importing PAS_chr4_0210 into m
   PAS_chr4_0210_peptide [cytoplasm] -> PAS_chr4_0210_peptide [mitochondrion]

4504. export PAS_chr4_0210 subunit from m
   PAS_chr4_0210_subunit [mitochondrion] -> PAS_chr4_0210_subunit [cytoplasm]

4505. Importing PAS_chr4_0213 into m
   PAS_chr4_0213_peptide [cytoplasm] -> PAS_chr4_0213_peptide [mitochondrion]

4506. export PAS_chr4_0213 subunit from m
   PAS_chr4_0213_subunit [mitochondrion] -> PAS_chr4_0213_subunit [cytoplasm]

4507. Importing PAS_chr4_0219 into v
   PAS_chr4_0219_peptide [cytoplasm] -> PAS_chr4_0219_peptide [vacuole]

4508. export PAS_chr4_0219 subunit from v
   PAS_chr4_0219_subunit [vacuole] -> PAS_chr4_0219_subunit [cytoplasm]

4509. Importing PAS_chr4_0228 into m
   PAS_chr4_0228_peptide [cytoplasm] -> PAS_chr4_0228_peptide [mitochondrion]

4510. export PAS_chr4_0228 subunit from m
   PAS_chr4_0228_subunit [mitochondrion] -> PAS_chr4_0228_subunit [cytoplasm]

4511. Importing PAS_chr4_0229 into n
   PAS_chr4_0229_peptide [cytoplasm] -> PAS_chr4_0229_peptide [nucleus]

4512. export PAS_chr4_0229 subunit from n
   PAS_chr4_0229_subunit [nucleus] -> PAS_chr4_0229_subunit [cytoplasm]

4513. Importing PAS_chr4_0239 into n
   PAS_chr4_0239_peptide [cytoplasm] -> PAS_chr4_0239_peptide [nucleus]

4514. export PAS_chr4_0239 subunit from n
   PAS_chr4_0239_subunit [nucleus] -> PAS_chr4_0239_subunit [cytoplasm]

4515. Importing PAS_chr4_0245 into m
   PAS_chr4_0245_peptide [cytoplasm] -> PAS_chr4_0245_peptide [mitochondrion]

4516. export PAS_chr4_0245 subunit from m
   PAS_chr4_0245_subunit [mitochondrion] -> PAS_chr4_0245_subunit [cytoplasm]

4517. Importing PAS_chr4_0248 into m
   PAS_chr4_0248_peptide [cytoplasm] -> PAS_chr4_0248_peptide [mitochondrion]

4518. export PAS_chr4_0248 subunit from m
   PAS_chr4_0248_subunit [mitochondrion] -> PAS_chr4_0248_subunit [cytoplasm]

4519. PAS_chr4_0254_Post_translation_PSTA_sec_BIP_NEFS_complex
   16 H2O [cytoplasm] + 16 ATP [cytoplasm] + PAS_chr4_0254_translocate_3 [cytoplasm] -> 16 H+ [cytoplasm] + 16 Phosphate [cytoplasm] + 16 ADP [cytoplasm] + PAS_chr4_0254 [endoplasmic reticulum]

4520. PAS_chr4_0254_Signal peptidase
   H2O [cytoplasm] + PAS_chr4_0254_translocate_3 [cytoplasm] -> PAS_chr4_0254 [endoplasmic reticulum] + PAS_chr4_0254_sp [endoplasmic reticulum]

4521. PAS_chr4_0254_export sp to cytosol
   PAS_chr4_0254_sp [endoplasmic reticulum] -> PAS_chr4_0254_sp [cytoplasm]

4522. PAS chr4 0254 M9 ERADM sec Sbh1p Sss1p Ssh1p Cdc48p Ubx2p Ufd1p Npl4p complex
   8 Ubiquitin_for_Transfer [cytoplasm] + PAS_chr4_0254_M9_misf_G5 [endoplasmic reticulum] -> 8 Ubiquitin [cytoplasm] + PAS_chr4_0254_M9_misf_G6 [cytoplasm]

4523. PAS chr4 0254 M9 ERAD sec Dsk2p Rad23p Png1p Uba1p complex
   PAS_chr4_0254_M9_misf_G6 [cytoplasm] -> 4 N-Acetyl-D-glucosamine 1-phosphate [cytoplasm] + 14 D-Mannose [endoplasmic reticulum] + PAS_chr4_0254_misfolding [cytoplasm]

4524. PAS_chr4_0254_M8_COPII_common_ERGLA_Sec12p_Sar1p_Sec23p_Sec24p_Erv29p COPII formation
   PAS_chr4_0254_M8_COP_coated [endoplasmic reticulum] -> PAS_chr4_0254_M8_COP_coated [cytoplasm]

4525. PAS_chr4_0254_M8_COPII_common_ERGLA_Ypt1p_Uso1p_bug1p_Bet3p_Bet5p_Trs20p_Trs23p_Trs31p_Trs33p COPII fusion
   H2O [cytoplasm] + GTP [cytoplasm] + PAS_chr4_0254_M8_COP_coated [cytoplasm] -> H+ [cytoplasm] + Phosphate [cytoplasm] + GDP [cytoplasm] + PAS_chr4_0254_M8 [Golgi]

4526. PAS chr4 0254 M8 GNG G4 mature GLER COPI formation Arf1p Gea2p Rer1p Erd2p Cop1p Sec26p Sec27p Sec21p Ret2p Sec28p Ret3p
   2 H2O [cytoplasm] + 2 GTP [cytoplasm] + PAS_chr4_0254_M8_GNG_G4_mature [Golgi] -> 2 H+ [cytoplasm] + 2 Phosphate [cytoplasm] + 2 GDP [cytoplasm] + PAS_chr4_0254_M8_GNG_G4_mature_COPI_G1 [cytoplasm]

4527. PAS chr4 0254 M8 GNG G4 mature GLER COPI uncoating and fission Rer1p Ret2p Cop1p Sec27p Sec21p Bet1p
   PAS_chr4_0254_M8_GNG_G4_mature_COPI_G1 [cytoplasm] -> PAS_chr4_0254_mature [endoplasmic reticulum]

4528. PAS_chr4_0254_M8_GNG_G4_mature_GLER3_final demand
   PAS_chr4_0254_mature [endoplasmic reticulum] -> PAS_chr4_0254_folding [endoplasmic reticulum membrane]

4529. PUTA3_no_2_fwd_complex_formation
   PAS_chr4_0254_folding [endoplasmic reticulum membrane] -> PUTA3_no_2_fwd_complex [cytoplasm]

4530. PUTA3_no_2_rvs_complex_formation
   PAS_chr4_0254_folding [endoplasmic reticulum membrane] -> PUTA3_no_2_rvs_complex [cytoplasm]

4531. PAS_chr4_0259_Post_translation_PSTA_sec_BIP_NEFS_complex
   12 H2O [cytoplasm] + 12 ATP [cytoplasm] + PAS_chr4_0259_translocate_3 [cytoplasm] -> 12 H+ [cytoplasm] + 12 Phosphate [cytoplasm] + 12 ADP [cytoplasm] + PAS_chr4_0259 [endoplasmic reticulum]

4532. PAS_chr4_0259_Signal peptidase
   H2O [cytoplasm] + PAS_chr4_0259_translocate_3 [cytoplasm] -> PAS_chr4_0259 [endoplasmic reticulum] + PAS_chr4_0259_sp [endoplasmic reticulum]

4533. PAS_chr4_0259_export sp to cytosol
   PAS_chr4_0259_sp [endoplasmic reticulum] -> PAS_chr4_0259_sp [cytoplasm]

4534. PAS_chr4_0259_ERADM_sec_Sbh1p_Sss1p_Ssh1p_Cdc48p_Ubx2p_Ufd1p_Npl4p_complex
   8 Ubiquitin_for_Transfer [cytoplasm] + PAS_chr4_0259_misf_G5 [endoplasmic reticulum] -> 8 Ubiquitin [cytoplasm] + PAS_chr4_0259_misf_G6 [cytoplasm]

4535. PAS_chr4_0259_COPII_common_ERGLA_Sec12p_Sar1p_Sec23p_Sec24p_Erv29p COPII formation
   PAS_chr4_0259_COP_coated [endoplasmic reticulum] -> PAS_chr4_0259_COP_coated [cytoplasm]

4536. PAS_chr4_0259_COPII_common_ERGLA_Ypt1p_Uso1p_bug1p_Bet3p_Bet5p_Trs20p_Trs23p_Trs31p_Trs33p COPII fusion
   H2O [cytoplasm] + GTP [cytoplasm] + PAS_chr4_0259_COP_coated [cytoplasm] -> H+ [cytoplasm] + Phosphate [cytoplasm] + GDP [cytoplasm] + PAS_chr4_0259 [Golgi]

4537. PAS chr4 0259 mature GLER COPI formation Arf1p Gea2p Rer1p Erd2p Cop1p Sec26p Sec27p Sec21p Ret2p Sec28p Ret3p
   2 H2O [cytoplasm] + 2 GTP [cytoplasm] + PAS_chr4_0259_mature [Golgi] -> 2 H+ [cytoplasm] + 2 Phosphate [cytoplasm] + 2 GDP [cytoplasm] + PAS_chr4_0259_mature_COPI_G1 [cytoplasm]

4538. PAS chr4 0259 mature GLER COPI uncoating and fission Rer1p Ret2p Cop1p Sec27p Sec21p Bet1p
   PAS_chr4_0259_mature_COPI_G1 [cytoplasm] -> PAS_chr4_0259_mature [endoplasmic reticulum]

4539. PAS_chr4_0259_mature_GLER3_final demand
   PAS_chr4_0259_mature [endoplasmic reticulum] -> PAS_chr4_0259_folding [endoplasmic reticulum membrane]

4540. FCYTDESAT18_no_1_fwd_complex_formation
   PAS_chr4_0259_folding [endoplasmic reticulum membrane] -> FCYTDESAT18_no_1_fwd_complex [cytoplasm]

4541. PAS_chr4_0264_Post_translation_PSTA_sec_BIP_NEFS_complex
   6 H2O [cytoplasm] + 6 ATP [cytoplasm] + PAS_chr4_0264_translocate_3 [cytoplasm] -> 6 H+ [cytoplasm] + 6 Phosphate [cytoplasm] + 6 ADP [cytoplasm] + PAS_chr4_0264 [endoplasmic reticulum]

4542. PAS_chr4_0264_Signal peptidase
   H2O [cytoplasm] + PAS_chr4_0264_translocate_3 [cytoplasm] -> PAS_chr4_0264 [endoplasmic reticulum] + PAS_chr4_0264_sp [endoplasmic reticulum]

4543. PAS_chr4_0264_export sp to cytosol
   PAS_chr4_0264_sp [endoplasmic reticulum] -> PAS_chr4_0264_sp [cytoplasm]

4544. PAS_chr4_0264_ERADM_sec_Sbh1p_Sss1p_Ssh1p_Cdc48p_Ubx2p_Ufd1p_Npl4p_complex
   8 Ubiquitin_for_Transfer [cytoplasm] + PAS_chr4_0264_misf_G5 [endoplasmic reticulum] -> 8 Ubiquitin [cytoplasm] + PAS_chr4_0264_misf_G6 [cytoplasm]

4545. PAS_chr4_0264_COPII_common_ERGLA_Sec12p_Sar1p_Sec23p_Sec24p_Erv29p COPII formation
   PAS_chr4_0264_COP_coated [endoplasmic reticulum] -> PAS_chr4_0264_COP_coated [cytoplasm]

4546. PAS_chr4_0264_COPII_common_ERGLA_Ypt1p_Uso1p_bug1p_Bet3p_Bet5p_Trs20p_Trs23p_Trs31p_Trs33p COPII fusion
   H2O [cytoplasm] + GTP [cytoplasm] + PAS_chr4_0264_COP_coated [cytoplasm] -> H+ [cytoplasm] + Phosphate [cytoplasm] + GDP [cytoplasm] + PAS_chr4_0264 [Golgi]

4547. PAS chr4 0264 mature GLER COPI formation Arf1p Gea2p Rer1p Erd2p Cop1p Sec26p Sec27p Sec21p Ret2p Sec28p Ret3p
   2 H2O [cytoplasm] + 2 GTP [cytoplasm] + PAS_chr4_0264_mature [Golgi] -> 2 H+ [cytoplasm] + 2 Phosphate [cytoplasm] + 2 GDP [cytoplasm] + PAS_chr4_0264_mature_COPI_G1 [cytoplasm]

4548. PAS chr4 0264 mature GLER COPI uncoating and fission Rer1p Ret2p Cop1p Sec27p Sec21p Bet1p
   PAS_chr4_0264_mature_COPI_G1 [cytoplasm] -> PAS_chr4_0264_mature [endoplasmic reticulum]

4549. PAS_chr4_0264_mature_GLER3_final demand
   PAS_chr4_0264_mature [endoplasmic reticulum] -> PAS_chr4_0264_folding [endoplasmic reticulum membrane]

4550. DOLPPP_no_1_fwd_complex_formation
   PAS_chr4_0264_folding [endoplasmic reticulum membrane] -> DOLPPP_no_1_fwd_complex [cytoplasm]

4551. Importing PAS_chr4_0269 into n
   PAS_chr4_0269_peptide [cytoplasm] -> PAS_chr4_0269_peptide [nucleus]

4552. export PAS_chr4_0269 subunit from n
   PAS_chr4_0269_subunit [nucleus] -> PAS_chr4_0269_subunit [cytoplasm]

4553. Importing PAS_chr4_0272 into m
   PAS_chr4_0272_peptide [cytoplasm] -> PAS_chr4_0272_peptide [mitochondrion]

4554. export PAS_chr4_0272 subunit from m
   PAS_chr4_0272_subunit [mitochondrion] -> PAS_chr4_0272_subunit [cytoplasm]

4555. PAS_chr4_0283_Post_translation_PSTA_sec_BIP_NEFS_complex
   5 H2O [cytoplasm] + 5 ATP [cytoplasm] + PAS_chr4_0283_translocate_3 [cytoplasm] -> 5 H+ [cytoplasm] + 5 Phosphate [cytoplasm] + 5 ADP [cytoplasm] + PAS_chr4_0283 [endoplasmic reticulum]

4556. PAS_chr4_0283_Signal peptidase
   H2O [cytoplasm] + PAS_chr4_0283_translocate_3 [cytoplasm] -> PAS_chr4_0283 [endoplasmic reticulum] + PAS_chr4_0283_sp [endoplasmic reticulum]

4557. PAS_chr4_0283_export sp to cytosol
   PAS_chr4_0283_sp [endoplasmic reticulum] -> PAS_chr4_0283_sp [cytoplasm]

4558. PAS_chr4_0283_M9_Survaliancecplx formation of misfoled protein_Yos9p_Hrd1p_Hrd3p
   8 Ubiquitin_for_Transfer [cytoplasm] + PAS_chr4_0283_M9_misf_G5 [endoplasmic reticulum] -> 8 Ubiquitin [cytoplasm] + PAS_chr4_0283_M9_misf_G6 [cytoplasm]

4559. PAS chr4 0283 M9 ERAD sec Dsk2p Rad23p Png1p Uba1p complex
   PAS_chr4_0283_M9_misf_G6 [cytoplasm] -> 2 N-Acetyl-D-glucosamine 1-phosphate [cytoplasm] + 7 D-Mannose [endoplasmic reticulum] + PAS_chr4_0283_misfolding [cytoplasm]

4560. PAS_chr4_0283_M8_COPII_common_ERGLA_Sec12p_Sar1p_Sec23p_Sec24p_Erv29p COPII formation
   PAS_chr4_0283_M8_COP_coated [endoplasmic reticulum] -> PAS_chr4_0283_M8_COP_coated [cytoplasm]

4561. PAS_chr4_0283_M8_COPII_common_ERGLA_Ypt1p_Uso1p_bug1p_Bet3p_Bet5p_Trs20p_Trs23p_Trs31p_Trs33p COPII fusion
   H2O [cytoplasm] + GTP [cytoplasm] + PAS_chr4_0283_M8_COP_coated [cytoplasm] -> H+ [cytoplasm] + Phosphate [cytoplasm] + GDP [cytoplasm] + PAS_chr4_0283_M8 [Golgi]

4562. PAS chr4 0283 M8 GNG G4 mature transportFromGolgiToOthercompartment
   PAS_chr4_0283_M8_GNG_G4_mature [Golgi] -> PAS_chr4_0283_folding [mitochondrion]

4563. PAS_chr4_0284_Post_translation_PSTA_sec_BIP_NEFS_complex
   3 H2O [cytoplasm] + 3 ATP [cytoplasm] + PAS_chr4_0284_translocate_3 [cytoplasm] -> 3 H+ [cytoplasm] + 3 Phosphate [cytoplasm] + 3 ADP [cytoplasm] + PAS_chr4_0284 [endoplasmic reticulum]

4564. PAS_chr4_0284_Signal peptidase
   H2O [cytoplasm] + PAS_chr4_0284_translocate_3 [cytoplasm] -> PAS_chr4_0284 [endoplasmic reticulum] + PAS_chr4_0284_sp [endoplasmic reticulum]

4565. PAS_chr4_0284_export sp to cytosol
   PAS_chr4_0284_sp [endoplasmic reticulum] -> PAS_chr4_0284_sp [cytoplasm]

4566. PAS_chr4_0284_DSB_Survaliancecplx formation of misfoled protein_Yos9p_Hrd1p_Hrd3p
   8 Ubiquitin_for_Transfer [cytoplasm] + PAS_chr4_0284_DSB_misf_G5 [endoplasmic reticulum] -> 8 Ubiquitin [cytoplasm] + PAS_chr4_0284_DSB_misf_G6 [cytoplasm]

4567. PAS_chr4_0284_DSB_COPII_common_ERGLA_Sec12p_Sar1p_Sec23p_Sec24p_Erv29p COPII formation
   PAS_chr4_0284_DSB_COP_coated [endoplasmic reticulum] -> PAS_chr4_0284_DSB_COP_coated [cytoplasm]

4568. PAS_chr4_0284_DSB_COPII_common_ERGLA_Ypt1p_Uso1p_Bet3p_Bet5p_Trs20p_Trs23p_Trs31p_Trs33p COPII fusion
   H2O [cytoplasm] + GTP [cytoplasm] + PAS_chr4_0284_DSB_COP_coated [cytoplasm] -> H+ [cytoplasm] + Phosphate [cytoplasm] + GDP [cytoplasm] + PAS_chr4_0284_DSB [Golgi]

4569. PAS chr4 0284 DSB mature transportFromGolgiToOthercompartment
   PAS_chr4_0284_DSB_mature [Golgi] -> PAS_chr4_0284_folding [cytoplasm]

4570. PAS_chr4_0287_Post_translation_PSTA_sec_BIP_NEFS_complex
   15 H2O [cytoplasm] + 15 ATP [cytoplasm] + PAS_chr4_0287_translocate_3 [cytoplasm] -> 15 H+ [cytoplasm] + 15 Phosphate [cytoplasm] + 15 ADP [cytoplasm] + PAS_chr4_0287 [endoplasmic reticulum]

4571. PAS_chr4_0287_Signal peptidase
   H2O [cytoplasm] + PAS_chr4_0287_translocate_3 [cytoplasm] -> PAS_chr4_0287 [endoplasmic reticulum] + PAS_chr4_0287_sp [endoplasmic reticulum]

4572. PAS_chr4_0287_export sp to cytosol
   PAS_chr4_0287_sp [endoplasmic reticulum] -> PAS_chr4_0287_sp [cytoplasm]

4573. PAS_chr4_0287_M9_Survaliancecplx formation of misfoled protein_Yos9p_Hrd1p_Hrd3p
   8 Ubiquitin_for_Transfer [cytoplasm] + PAS_chr4_0287_M9_misf_G5 [endoplasmic reticulum] -> 8 Ubiquitin [cytoplasm] + PAS_chr4_0287_M9_misf_G6 [cytoplasm]

4574. PAS chr4 0287 M9 ERAD sec Dsk2p Rad23p Png1p Uba1p complex
   PAS_chr4_0287_M9_misf_G6 [cytoplasm] -> 2 N-Acetyl-D-glucosamine 1-phosphate [cytoplasm] + 7 D-Mannose [endoplasmic reticulum] + PAS_chr4_0287_misfolding [cytoplasm]

4575. PAS_chr4_0287_M8_COPII_common_ERGLA_Sec12p_Sar1p_Sec23p_Sec24p_Erv29p COPII formation
   PAS_chr4_0287_M8_COP_coated [endoplasmic reticulum] -> PAS_chr4_0287_M8_COP_coated [cytoplasm]

4576. PAS_chr4_0287_M8_COPII_common_ERGLA_Ypt1p_Uso1p_bug1p_Bet3p_Bet5p_Trs20p_Trs23p_Trs31p_Trs33p COPII fusion
   H2O [cytoplasm] + GTP [cytoplasm] + PAS_chr4_0287_M8_COP_coated [cytoplasm] -> H+ [cytoplasm] + Phosphate [cytoplasm] + GDP [cytoplasm] + PAS_chr4_0287_M8 [Golgi]

4577. PAS chr4 0287 M8 GNG G4 mature LDSV Arf1p Sec3p Sec5p Sec6p Sec8p Sec10p Sec15p Exo70p Exo84p Sec4p Chc1p Clc1p
   H2O [cytoplasm] + GTP [cytoplasm] + PAS_chr4_0287_M8_GNG_G4_mature [Golgi] -> H+ [cytoplasm] + Phosphate [cytoplasm] + GDP [cytoplasm] + PAS_chr4_0287_folding [cell envelope]

4578. ALAt2r_no_1_fwd_complex_formation
   PAS_chr4_0287_folding [cell envelope] -> ALAt2r_no_1_fwd_complex [cytoplasm]

4579. ALAt2r_no_1_rvs_complex_formation
   PAS_chr4_0287_folding [cell envelope] -> ALAt2r_no_1_rvs_complex [cytoplasm]

4580. ASNt2r_no_1_fwd_complex_formation
   PAS_chr4_0287_folding [cell envelope] -> ASNt2r_no_1_fwd_complex [cytoplasm]

4581. ASNt2r_no_1_rvs_complex_formation
   PAS_chr4_0287_folding [cell envelope] -> ASNt2r_no_1_rvs_complex [cytoplasm]

4582. ASPt2r_no_1_fwd_complex_formation
   PAS_chr4_0287_folding [cell envelope] -> ASPt2r_no_1_fwd_complex [cytoplasm]

4583. ASPt2r_no_1_rvs_complex_formation
   PAS_chr4_0287_folding [cell envelope] -> ASPt2r_no_1_rvs_complex [cytoplasm]

4584. GLNt2r_no_1_fwd_complex_formation
   PAS_chr4_0287_folding [cell envelope] -> GLNt2r_no_1_fwd_complex [cytoplasm]

4585. GLNt2r_no_1_rvs_complex_formation
   PAS_chr4_0287_folding [cell envelope] -> GLNt2r_no_1_rvs_complex [cytoplasm]

4586. GLUt2r_no_1_fwd_complex_formation
   PAS_chr4_0287_folding [cell envelope] -> GLUt2r_no_1_fwd_complex [cytoplasm]

4587. GLUt2r_no_1_rvs_complex_formation
   PAS_chr4_0287_folding [cell envelope] -> GLUt2r_no_1_rvs_complex [cytoplasm]

4588. GLYt2r_no_1_fwd_complex_formation
   PAS_chr4_0287_folding [cell envelope] -> GLYt2r_no_1_fwd_complex [cytoplasm]

4589. GLYt2r_no_1_rvs_complex_formation
   PAS_chr4_0287_folding [cell envelope] -> GLYt2r_no_1_rvs_complex [cytoplasm]

4590. SERt2r_no_1_fwd_complex_formation
   PAS_chr4_0287_folding [cell envelope] -> SERt2r_no_1_fwd_complex [cytoplasm]

4591. SERt2r_no_1_rvs_complex_formation
   PAS_chr4_0287_folding [cell envelope] -> SERt2r_no_1_rvs_complex [cytoplasm]

4592. Importing PAS_chr4_0302 into n
   PAS_chr4_0302_peptide [cytoplasm] -> PAS_chr4_0302_peptide [nucleus]

Subsystem: Transport